Path2Models BMID000000141012: Lipoic acid metabolism
Organism: Aeromonas hydrophila subsp. hydrophila (strain ATCC 7966 / NCIB 9240)
6 reactions and 3 genes.
The model assigns no subsystems; reactions are grouped by the KEGG pathway of their KEGG reaction, so a group may be only a fragment of its pathway. Arrows are two-way because the pipeline did not curate directions.

1. R07771 (MNXR60509_i), EC 2.7.7.63
   AMP + a [lipoyl-carrier protein] N6-lipoyl-L-lysine ⇌ lipoyl-AMP(1-) + apoprotein  (intracellular)
   Genes: AHA_RS15005

2. ATP:lipoate adenylyltransferase (MNXR8719_i), EC 2.7.7.63
   H(+) + lipoate + ATP ⇌ diphosphate(3-) + lipoyl-AMP(1-)  (intracellular)
   Genes: AHA_RS15005

3. lipoyl-[acp]:protein N6-lipoyltransferase (MNXR60508_i), EC 2.3.1.181
   holo-[acyl-carrier protein] + a [lipoyl-carrier protein] N6-lipoyl-L-lysine ⇌ Lipoyl-[acp] + apoprotein  (intracellular)
   Genes: lipB

4. octanoyl-[acp]:sulfur sulfurtransferase (MNXR60507_i), EC 2.8.1.8
   2 5'-deoxyadenosine + 2 L-methionine zwitterion + Lipoyl-[acp] ⇌ 2 S-adenosyl-L-methionine + 2 a sulfur acceptor + octanoyl-[acyl-carrier protein]  (intracellular)
   Genes: lipA

5. protein N6-(octanoyl)lysine:sulfur sulfurtransferase (MNXR60506_i), EC 2.8.1.8
   2 5'-deoxyadenosine + 2 L-methionine zwitterion + a [lipoyl-carrier protein] N6-lipoyl-L-lysine ⇌ 2 S-adenosyl-L-methionine + Protein N6-(octanoyl)lysine + 2 a sulfur acceptor  (intracellular)
   Genes: lipA

6. octanoyl-[acp]:protein N6-octanoyltransferase (MNXR48828_i), EC 2.3.1.181
   apoprotein + octanoyl-[acyl-carrier protein] ⇌ Protein N6-(octanoyl)lysine + holo-[acyl-carrier protein]  (intracellular)
   Genes: lipB